One subsystem of 180_genome (pavan-kumar-s/community_modelling), a genome-scale metabolic model of an organism or community that the file does not name: 17 reactions.

reaction | equation | compartment | EC | gene rule | PMID
ATP:2'-deoxy-5-hydroxymethylcytidine-5'-diphosphate phosphotransferase | ATP + 2'-Deoxy-5-hydroxymethylcytidine-5'-diphosphate <=> ADP + 2'-Deoxy-5-hydroxymethylcytidine-5'-triphosphate | cytosol | 2.7.4.6 | - | -
ATP:UDP phosphotransferase | ATP + UDP <=> ADP + UTP | cytosol | 2.7.4.6 | - | -
ATP:GDP phosphotransferase | ATP + GDP <=> ADP + GTP | cytosol | 2.7.4.6 | - | -
ATP:nucleoside-diphosphate phosphotransferase | ATP + NDP <=> ADP + NTP | cytosol | 2.7.4.6 | - | -
ATP:CDP phosphotransferase | ATP + CDP <=> ADP + CTP | cytosol | 2.7.4.6 | - | -
ATP:IDP phosphotransferase | ATP + IDP <=> ADP + ITP | cytosol | 2.7.4.6 | - | -
ATP:dTDP phosphotransferase | ATP + dTDP <=> ADP + TTP | cytosol | 2.7.4.6 | - | -
ATP:dIDP phosphotransferase | ATP + dIDP <=> ADP + dITP | cytosol | 2.7.4.6 | - | -
ATP:dADP phosphotransferase | ATP + dADP <=> ADP + dATP | cytosol | 2.7.4.6 | - | -
ATP:dGDP phosphotransferase | ATP + dGDP <=> ADP + dGTP | cytosol | 2.7.4.6 | - | -
ATP:dCDP phosphotransferase | ATP + dCDP <=> ADP + dCTP | cytosol | 2.7.4.6 | - | -
ATP:dUDP phosphotransferase | ATP + dUDP <=> ADP + dUTP | cytosol | 2.7.4.6 | - | -
2'-Deoxyadenosine 5'-diphosphate:oxidized-thioredoxin 2'-oxidoreductase | ADP + trdrd => H2O + dADP + trdox | cytosol | 1.17.4.1 | - | -
2'-Deoxyribonucleoside diphosphate:oxidized-thioredoxin 2'-oxidoreductase | H2O + trdox + 2'-Deoxyribonucleoside diphosphate <=> trdrd + Ribonucleoside diphosphate | cytosol | 1.17.4.1 | - | -
2'-Deoxyguanosine 5'-diphosphate:oxidized-thioredoxin 2'-oxidoreductase | GDP + trdrd => H2O + dGDP + trdox | cytosol | 1.17.4.1 | - | -
2'-Deoxyuridine 5'-diphosphate:oxidized-thioredoxin 2'-oxidoreductase | UDP + trdrd => H2O + dUDP + trdox | cytosol | 1.17.4.1 | - | -
2'-Deoxycytidine diphosphate:oxidized-thioredoxin 2'-oxidoreductase | CDP + trdrd => H2O + dCDP + trdox | cytosol | 1.17.4.1 | - | -

Subsystem: guanosine deoxyribonucleotides de novo biosynthesis I